Tryptophan metabolism in Saccharomyces cerevisiae
Subsystem of Saccharomyces_cerevisiae_(baker's_yeast)_SEED_model (yw595/SEED), a genome-scale metabolic model of Saccharomyces cerevisiae. It holds 12 reactions and 8 genes.
The model file names no subsystems; reactions are grouped by the subsystem or pathway that their identifiers have in BiGG, VMH, KEGG or MetaCyc, so a group may be only a fragment of its pathway.

1. 3-Indoleacetonitrile aminohydrolase (rxn02219_2), EC 3.5.5.1
   2 H2O + 3-Indoleacetonitrile -> NH3 + Indoleacetate  (cytosol)
   Genes: YLR351CorYJL126W

2. Indole-3-acetaldehyde:NAD+ oxidoreductase (rxn01937_2), EC 1.2.1.3
   H2O + NAD + Indoleacetaldehyde <-> NADH + 2 H+ + Indoleacetate  (cytosol)
   Genes: ALD4

3. L-tryptophan:oxygen 2,3-oxidoreductase (decyclizing) (rxn00478_2), EC 1.13.11.11
   O2 + L-Tryptophan -> N-Formylkynurenine  (cytosol)
   Genes: BNA2

4. N-Formyl-L-kynurenine amidohydrolase (rxn01437_2), EC 3.5.1.9
   H2O + N-Formylkynurenine <-> Formate + H+ + L-Kynurenine  (cytosol)
   Genes: unknown gene

5. L-Kynurenine,NADPH:oxygen oxidoreductase (3-hydroxylating) (rxn01438_2), EC 1.14.13.9
   NADPH + O2 + H+ + L-Kynurenine -> H2O + NADP + 3-Hydroxy-L-kynurenine  (cytosol)
   Genes: BNA4

6. 3-Hydroxy-L-kynurenine hydrolase (rxn01930_2), EC 3.7.1.3
   H2O + 3-Hydroxy-L-kynurenine -> L-Alanine + H+ + 3-Hydroxyanthranilate  (cytosol)
   Genes: BNA5

7. 3-Hydroxyanthranilate:oxygen 3,4-oxidoreductase (decyclizing) (rxn01927_2), EC 1.13.11.6
   O2 + 3-Hydroxyanthranilate -> H+ + 2-Amino-3-carboxymuconate semialdehyde  (cytosol)
   Genes: BNA1

8. 2-Amino-3-carboxymuconate semialdehyde carboxy-lyase (rxn03003_2), EC 4.1.1.45
   2 H+ + 2-Amino-3-carboxymuconate semialdehyde -> CO2 + 2-Aminomuconate semialdehyde  (cytosol)
   Genes: unknown gene

9. 2-Aminomuconate semialdehyde:NAD+ 6-oxidoreductase (rxn02744_2), EC 1.2.1.32
   H2O + NAD + 2-Aminomuconate semialdehyde <-> NADH + 3 H+ + o-Aminomuconate  (cytosol)
   Genes: unknown gene

10. L-Kynurenine hydrolase (rxn00728_2), EC 3.7.1.3
   H2O + L-Kynurenine -> L-Alanine + H+ + Anthranilate  (cytosol)
   Genes: BNA5

11. Indol-3-yl-pyruvate carboxy-lyase (rxn01450_2), EC 4.1.1.43
   H+ + Indolepyruvate -> CO2 + Indoleacetaldehyde  (cytosol)
   Genes: ARO10

12. Indole-3-acetamide amidohydrolase (rxn02222_2), EC 3.5.1.4
   H2O + Indole-3-acetamide -> NH3 + Indoleacetate  (cytosol)
   Genes: AMD2

Genes: YLR351CorYJL126W, BNA2, BNA4, BNA5, ARO10, AMD2, ALD4, BNA1